One subsystem of Arnold2014_fum2_Cntl_Loopless_100140 (HAHerrmann/FluxSamplingCol0Fum2), a genome-scale metabolic model of Arabidopsis thaliana: 8 reactions and 28 genes.

1. GAP dehydrogenase, EC 1.2.1.9
   NADP+ + H2O, water + Glyceraldehyde 3-phosphate => H+, proton + 3-Phosphoglycerate + NADPH  (cytosol)
   Genes: ALDH11A3 [AT2G24270] Closed in the default model.

2. Pyr kinase, EC 2.7.1.40
   H+, proton + Phosphoenolpyruvate + ADP => ATP + Pyruvate  (cytosol)
   Genes: 4*(AT3G04050 or AT5G08570 or AT3G25960 or AT2G36580 or AT3G55650 or AT3G55810 or AT5G63680 or AT3G52990)

3. 6-Phosphofructokinase, EC 2.7.1.11
   Fructose 6-phosphate + ATP => ADP + H+, proton + Fructose 1,6-bisphosphate  (cytosol)
   Genes: PFK1 [AT4G29220] or PFK2 [AT5G47810] or PFK3 [AT4G26270] or PFK6 [AT4G32840] or PFK7 [AT5G56630] Closed in the default model.

4. 6-Phosphofructokinase, EC 2.7.1.11
   Fructose 6-phosphate + ATP => H+, proton + ADP + Fructose 1,6-bisphosphate  (chloroplast)
   Genes: PFK4 [AT5G61580] or PFK5 [AT2G22480] Closed in the default model.

5. GAP dehydrogenase, EC 1.2.1.12
   Glyceraldehyde 3-phosphate + Orthophosphate + NAD+ <=> NADH + H+, proton + 3-Phospho-D-glyceroyl phosphate  (chloroplast)
   Genes: 4*(GAPCP-1 [AT1G79530] or GAPCP-2 [AT1G16300])

6. Pyr kinase, EC 2.7.1.40
   Phosphoenolpyruvate + ADP + H+, proton => Pyruvate + ATP  (chloroplast)
   Genes: 4*(PKP-ALPHA [AT3G22960]) and 4*(PKP-BETA1 [AT5G52920] or PKp3 [AT1G32440])

7. PGA mutase, EC 5.4.2.1
   3-Phosphoglycerate <=> 2-Phosphoglycerate  (chloroplast)
   Genes: AT1G22170 or PGM [AT1G78050] or iPGAM1 [AT1G09780]

8. Enolase, EC 4.2.1.11
   2-Phosphoglycerate <=> H2O, water + Phosphoenolpyruvate  (chloroplast)
   Genes: 2*(ENO1 [AT1G74030] or LOS2 [AT2G36530])

Genes: ALDH11A3, PFK1, PFK2, PFK3, PFK6, PFK7, PFK4, PFK5, 4*, GAPCP-1, GAPCP-2, AT1G22170, PGM, iPGAM1, 2*, ENO1, LOS2, AT3G04050, AT5G08570, AT3G25960, AT2G36580, AT3G55650, AT3G55810, AT5G63680, AT3G52990, PKP-ALPHA, PKP-BETA1, PKp3

Subsystem: glycolysis